Fatty acid synthesis in Bacillus clausii KSM-K16 (part 2 of 2)
Subsystem of AGORA 1.03 Bacillus clausii KSM-K16, a genome-scale metabolic model of Bacillus clausii KSM-K16. It holds 160 reactions and 24 genes.

- 12-methyl-trans-tridec-2-enoyl-ACP + proton + Nicotinamide adenine dinucleotide - reduced -> 12-methyl-tridecanoyl-ACP + Nicotinamide adenine dinucleotide in the cytosol. 12-methyl-trans-tridec-2-enoyl-ACPNAD+ oxidoreductase (A-specific), encoded by g.2880.peg.1323.
- proton + Nicotinamide adenine dinucleotide - reduced + trans-Tetradec-2-enoyl-[acyl-carrier protein] -> Myristoyl-ACP (n-C14:0ACP) + Nicotinamide adenine dinucleotide in the cytosol. enoyl-[acyl-carrier-protein] reductase (NADH) (n-C14:0) (EC 2.3.1.-), encoded by g.2880.peg.1323.
- proton + Malonyl-[acyl-carrier protein] + Myristoyl-ACP (n-C14:0ACP) -> 3-Oxohexadecanoyl-[acyl-carrier protein] + acyl carrier protein + carbon dioxide in the cytosol. 3-oxoacyl-[acyl-carrier-protein] synthase (n-C16:0) (EC 2.3.1.86), encoded by g.2880.peg.1710 and g.2880.peg.1829.
- 3-Oxohexadecanoyl-[acyl-carrier protein] + proton + Nicotinamide adenine dinucleotide phosphate - reduced <-> R-3-hydroxypalmitoyl-[acyl-carrier protein] + Nicotinamide adenine dinucleotide phosphate in the cytosol. 3-oxoacyl-[acyl-carrier-protein] reductase (n-C16:0) (EC 1.1.1.100, 2.3.1.-, 2.3.1.85), encoded by (g.2880.peg.277 or g.2880.peg.3706 or g.2880.peg.3114 or g.2880.peg.2443 or g.2880.peg.2418 or g.2880.peg.1552 or g.2880.peg.3214 or g.2880.peg.3975 or g.2880.peg.2132) or g.2880.peg.2917.
- 2 proton + Malonyl-[acyl-carrier protein] + Myristoyl-ACP (n-C14:0ACP) + Nicotinamide adenine dinucleotide phosphate - reduced -> R-3-hydroxypalmitoyl-[acyl-carrier protein] + acyl carrier protein + carbon dioxide + Nicotinamide adenine dinucleotide phosphate in the cytosol. 3-hydroxy-palmetoyl-ACP synthesis, no gene assigned.
- proton + Nicotinamide adenine dinucleotide phosphate - reduced + trans-Tetradec-2-enoyl-[acyl-carrier protein] -> Myristoyl-ACP (n-C14:0ACP) + Nicotinamide adenine dinucleotide phosphate in the cytosol. enoyl-[acyl-carrier-protein] reductase (NADPH) (n-C14:0) (EC 2.3.1.86), encoded by g.2880.peg.990.
- proton + Nicotinamide adenine dinucleotide - reduced + trans-3-cis-7-myristoleoyl-[acyl-carrier protein] -> Nicotinamide adenine dinucleotide + cis-tetradec-7-enoyl-[acyl-carrier protein] (n-C14:1) in the cytosol. enoyl-[acyl-carrier-protein] reductase (NADH) (n-C14:1) (EC 1.3.1.9), no gene assigned.
- proton + Malonyl-[acyl-carrier protein] + cis-tetradec-7-enoyl-[acyl-carrier protein] (n-C14:1) -> 3-oxo-cis-palm-9-eoyl-[acyl-carrier protein] + acyl carrier protein + carbon dioxide in the cytosol. 3-oxoacyl-[acyl-carrier-protein] synthase (n-C16:1) (EC 2.3.1.41), no gene assigned.
- 14-methyl-trans-pentadec-2-enoyl-ACP + proton + Nicotinamide adenine dinucleotide phosphate - reduced -> 14-methyl-pentadecanoyl-ACP + Nicotinamide adenine dinucleotide phosphate in the cytosol. 14mtpentdec2eACP[c][e]:nad[c]P+ oxidoreductase (A-specific), encoded by g.2880.peg.990.
- 14-methyl-trans-pentadec-2-enoyl-ACP + proton + Nicotinamide adenine dinucleotide - reduced -> 14-methyl-pentadecanoyl-ACP + Nicotinamide adenine dinucleotide in the cytosol. 14-methyl-trans-pentadec-2-enoyl-ACPNAD+ oxidoreductase (A-specific), encoded by g.2880.peg.1323.
- proton + Nicotinamide adenine dinucleotide - reduced + trans-Hexadec-2-enoyl-[acyl-carrier protein] -> Nicotinamide adenine dinucleotide + Palmitoyl-ACP (n-C16:0ACP) in the cytosol. enoyl-[acyl-carrier-protein] reductase (NADH) (n-C16:0) (EC 1.3.1.9), encoded by g.2880.peg.1323.
- proton + Malonyl-[acyl-carrier protein] + Palmitoyl-ACP (n-C16:0ACP) -> 3-Oxooctadecanoyl-[acyl-carrier protein] + acyl carrier protein + carbon dioxide in the cytosol. 3-oxoacyl-[acyl-carrier-protein] synthase (n-C18:0) (EC 2.3.1.41), encoded by g.2880.peg.1829 and g.2880.peg.1710.
- 3-Oxooctadecanoyl-[acyl-carrier protein] + proton + Nicotinamide adenine dinucleotide phosphate - reduced <-> (R)-3-Hydroxyoctadecanoyl-[acyl-carrier protein] + Nicotinamide adenine dinucleotide phosphate in the cytosol. 3-oxoacyl-[acyl-carrier-protein] reductase (n-C18:0) (EC 1.1.1.100), encoded by g.2880.peg.2132 or g.2880.peg.3975 or g.2880.peg.3214 or g.2880.peg.2418 or g.2880.peg.1552 or g.2880.peg.3706 or g.2880.peg.3114 or g.2880.peg.2443 or g.2880.peg.277.
- proton + Nicotinamide adenine dinucleotide phosphate - reduced + trans-Hexadec-2-enoyl-[acyl-carrier protein] -> Nicotinamide adenine dinucleotide phosphate + Palmitoyl-ACP (n-C16:0ACP) in the cytosol. enoyl-[acyl-carrier-protein] reductase (NADPH) (n-C16:0) (EC 1.3.1.10), encoded by g.2880.peg.990.
- proton + Nicotinamide adenine dinucleotide - reduced + trans-3-cis-9-palmitoleoyl-[acyl-carrier protein] -> cis-hexadec-9-enoyl-[acyl-carrier protein] (n-C16:1) + Nicotinamide adenine dinucleotide in the cytosol. enoyl-[acyl-carrier-protein] reductase (NADH) (n-C16:1) (EC 1.3.1.9), no gene assigned.
- proton + cis-hexadec-9-enoyl-[acyl-carrier protein] (n-C16:1) + Malonyl-[acyl-carrier protein] -> 3-oxo-cis-vacc-11-enoyl-[acyl-carrier protein] + acyl carrier protein + carbon dioxide in the cytosol. 3-oxoacyl-[acyl-carrier-protein] synthase (n-C18:1) (EC 2.3.1.179), no gene assigned.
- proton + Nicotinamide adenine dinucleotide - reduced + trans-octadec-2-enoyl-[acyl-carrier protein] -> Nicotinamide adenine dinucleotide + Octadecanoyl-ACP (n-C18:0ACP) in the cytosol. enoyl-[acyl-carrier-protein] reductase (NADH) (n-C18:0) (EC 1.3.1.9), encoded by g.2880.peg.1323.
- proton + Nicotinamide adenine dinucleotide phosphate - reduced + trans-octadec-2-enoyl-[acyl-carrier protein] -> Nicotinamide adenine dinucleotide phosphate + Octadecanoyl-ACP (n-C18:0ACP) in the cytosol. enoyl-[acyl-carrier-protein] reductase (NADPH) (n-C18:0) (EC 1.3.1.10), encoded by g.2880.peg.990.
- proton + Nicotinamide adenine dinucleotide - reduced + trans-3-cis-11-vacceoyl-[acyl-carrier protein] -> Nicotinamide adenine dinucleotide + cis-octadec-11-enoyl-[acyl-carrier protein] (n-C18:1) in the cytosol. enoyl-[acyl-carrier-protein] reductase (NADH) (n-C18:1) (EC 1.3.1.9), no gene assigned.
- But-2-enoyl-[acyl-carrier protein] + proton + Nicotinamide adenine dinucleotide - reduced -> Butyryl-ACP (n-C4:0ACP) + Nicotinamide adenine dinucleotide in the cytosol. enoyl-[acyl-carrier-protein] reductase (NADH) (n-C4:0) (EC 2.3.1.-), encoded by g.2880.peg.1323.
- Butyryl-ACP (n-C4:0ACP) + proton + Malonyl-[acyl-carrier protein] -> 3-Oxohexanoyl-[acyl-carrier protein] + acyl carrier protein + carbon dioxide in the cytosol. 3-oxoacyl-[acyl-carrier-protein] synthase (n-C6:0) (EC 2.3.1.86), encoded by g.2880.peg.1829 and g.2880.peg.1710.
- 3-Oxohexanoyl-[acyl-carrier protein] + proton + Nicotinamide adenine dinucleotide phosphate - reduced <-> (R)-3-Hydroxyhexanoyl-[acyl-carrier protein] + Nicotinamide adenine dinucleotide phosphate in the cytosol. 3-oxoacyl-[acyl-carrier-protein] reductase (n-C6:0) (EC 1.1.1.100, 2.3.1.-, 2.3.1.85), encoded by (g.2880.peg.277 or g.2880.peg.1552 or g.2880.peg.2418 or g.2880.peg.3214 or g.2880.peg.3114 or g.2880.peg.3706 or g.2880.peg.2443 or g.2880.peg.2132 or g.2880.peg.3975) or g.2880.peg.2917.
- But-2-enoyl-[acyl-carrier protein] + proton + Nicotinamide adenine dinucleotide phosphate - reduced -> Butyryl-ACP (n-C4:0ACP) + Nicotinamide adenine dinucleotide phosphate in the cytosol. enoyl-[acyl-carrier-protein] reductase (NADPH) (n-C4:0) (EC 2.3.1.86), encoded by g.2880.peg.990.
- 4-methyl-trans-pent-2-enoyl-ACP + proton + Nicotinamide adenine dinucleotide phosphate - reduced -> 4-methyl-pentanoyl-ACP + Nicotinamide adenine dinucleotide phosphate in the cytosol. 4mtpent2eACP[c][e]:nad[c]P+ oxidoreductase (A-specific), encoded by g.2880.peg.990.
- 4-methyl-pentanoyl-ACP + proton + Malonyl-[acyl-carrier protein] -> 6-methyl-3-oxo-heptanoyl-ACP + acyl carrier protein + carbon dioxide in the cytosol. 4-methyl-pentanoyl-ACPmalonyl-[acyl-carrier-protein] C-acyltransferase (decarboxylating), encoded by g.2880.peg.1710 and g.2880.peg.1829.
- 6-methyl-3-oxo-heptanoyl-ACP + proton + Nicotinamide adenine dinucleotide phosphate - reduced <-> 6-methyl-3-hydroxy-heptanoyl-ACP + Nicotinamide adenine dinucleotide phosphate in the cytosol. 6-methyl-3-oxo-heptanoyl-ACPNADP+ oxidoreductase, encoded by g.2880.peg.3706 or g.2880.peg.3114 or g.2880.peg.2443 or g.2880.peg.3214 or g.2880.peg.1552 or g.2880.peg.2418 or g.2880.peg.277 or g.2880.peg.3975 or g.2880.peg.2132.
- 4-methyl-trans-pent-2-enoyl-ACP + proton + Nicotinamide adenine dinucleotide - reduced -> 4-methyl-pentanoyl-ACP + Nicotinamide adenine dinucleotide in the cytosol. 4-methyl-trans-pent-2-enoyl-ACPNAD+ oxidoreductase (A-specific), encoded by g.2880.peg.1323.
- proton + Nicotinamide adenine dinucleotide - reduced + trans-Hex-2-enoyl-[acyl-carrier protein] -> Hexanoyl-ACP (n-C6:0ACP) + Nicotinamide adenine dinucleotide in the cytosol. enoyl-[acyl-carrier-protein] reductase (NADH) (n-C6:0) (EC 2.3.1.-), encoded by g.2880.peg.1323.
- proton + Hexanoyl-ACP (n-C6:0ACP) + Malonyl-[acyl-carrier protein] -> 3-Oxooctanoyl-[acyl-carrier protein] + acyl carrier protein + carbon dioxide in the cytosol. 3-oxoacyl-[acyl-carrier-protein] synthase (n-C8:0) (EC 2.3.1.86), encoded by g.2880.peg.1829 and g.2880.peg.1710.
- 3-Oxooctanoyl-[acyl-carrier protein] + proton + Nicotinamide adenine dinucleotide phosphate - reduced <-> (R)-3-Hydroxyoctanoyl-[acyl-carrier protein] + Nicotinamide adenine dinucleotide phosphate in the cytosol. 3-oxoacyl-[acyl-carrier-protein] reductase (n-C8:0) (EC 1.1.1.100, 2.3.1.-, 2.3.1.85), encoded by (g.2880.peg.277 or g.2880.peg.2418 or g.2880.peg.1552 or g.2880.peg.3214 or g.2880.peg.3706 or g.2880.peg.3114 or g.2880.peg.2443 or g.2880.peg.2132 or g.2880.peg.3975) or g.2880.peg.2917.
- proton + Nicotinamide adenine dinucleotide phosphate - reduced + trans-Hex-2-enoyl-[acyl-carrier protein] -> Hexanoyl-ACP (n-C6:0ACP) + Nicotinamide adenine dinucleotide phosphate in the cytosol. enoyl-[acyl-carrier-protein] reductase (NADPH) (n-C6:0) (EC 2.3.1.86), encoded by g.2880.peg.990.
- 6-methyl-trans-hept-2-enoyl-ACP + proton + Nicotinamide adenine dinucleotide phosphate - reduced -> 6-methyl-heptanoyl-ACP + Nicotinamide adenine dinucleotide phosphate in the cytosol. 6mthept2eACP[c][e]:nad[c]P+ oxidoreductase (A-specific), encoded by g.2880.peg.990.
- 6-methyl-heptanoyl-ACP + proton + Malonyl-[acyl-carrier protein] -> 8-methyl-3-oxo-nonanoyl-ACP + acyl carrier protein + carbon dioxide in the cytosol. 6-methyl-heptanoyl-ACPmalonyl-[acyl-carrier-protein] C-acyltransferase (decarboxylating), encoded by g.2880.peg.1710 and g.2880.peg.1829.
- 8-methyl-3-oxo-nonanoyl-ACP + proton + Nicotinamide adenine dinucleotide phosphate - reduced <-> 8-methyl-3-hydroxy-nonanoyl-ACP + Nicotinamide adenine dinucleotide phosphate in the cytosol. 8-methyl-3-oxo-nonanoyl-ACPNADP+ oxidoreductase, encoded by g.2880.peg.2132 or g.2880.peg.3975 or g.2880.peg.277 or g.2880.peg.3214 or g.2880.peg.2418 or g.2880.peg.1552 or g.2880.peg.3706 or g.2880.peg.3114 or g.2880.peg.2443.
- 6-methyl-trans-hept-2-enoyl-ACP + proton + Nicotinamide adenine dinucleotide - reduced -> 6-methyl-heptanoyl-ACP + Nicotinamide adenine dinucleotide in the cytosol. 6-methyl-trans-hept-2-enoyl-ACPNAD+ oxidoreductase (A-specific), encoded by g.2880.peg.1323.
- proton + Nicotinamide adenine dinucleotide - reduced + trans-Oct-2-enoyl-[acyl-carrier protein] -> Nicotinamide adenine dinucleotide + Octanoyl-ACP (n-C8:0ACP) in the cytosol. enoyl-[acyl-carrier-protein] reductase (NADH) (n-C8:0) (EC 2.3.1.-), encoded by g.2880.peg.1323.
- proton + Malonyl-[acyl-carrier protein] + Octanoyl-ACP (n-C8:0ACP) -> 3-Oxodecanoyl-[acyl-carrier protein] + acyl carrier protein + carbon dioxide in the cytosol. 3-oxoacyl-[acyl-carrier-protein] synthase (n-C10:0) (EC 2.3.1.86), encoded by g.2880.peg.1829 and g.2880.peg.1710.
- 3-Oxodecanoyl-[acyl-carrier protein] + proton + Nicotinamide adenine dinucleotide phosphate - reduced <-> (R)-3-Hydroxydecanoyl-[acyl-carrier protein] + Nicotinamide adenine dinucleotide phosphate in the cytosol. 3-oxoacyl-[acyl-carrier-protein] reductase (n-C10:0) (EC 1.1.1.100, 2.3.1.-, 2.3.1.85), encoded by (g.2880.peg.277 or g.2880.peg.2443 or g.2880.peg.3114 or g.2880.peg.3706 or g.2880.peg.3214 or g.2880.peg.1552 or g.2880.peg.2418 or g.2880.peg.3975 or g.2880.peg.2132) or g.2880.peg.2917.
- proton + Nicotinamide adenine dinucleotide phosphate - reduced + trans-Oct-2-enoyl-[acyl-carrier protein] -> Nicotinamide adenine dinucleotide phosphate + Octanoyl-ACP (n-C8:0ACP) in the cytosol. enoyl-[acyl-carrier-protein] reductase (NADPH) (n-C8:0) (EC 2.3.1.86), encoded by g.2880.peg.990.
- 8-methyl-trans-non-2-enoyl-ACP + proton + Nicotinamide adenine dinucleotide phosphate - reduced -> 8-methyl-nonanoyl-ACP + Nicotinamide adenine dinucleotide phosphate in the cytosol. 8mtnon2eACP[c][e]:nad[c]P+ oxidoreductase (A-specific), encoded by g.2880.peg.990.
- 8-methyl-nonanoyl-ACP + proton + Malonyl-[acyl-carrier protein] -> 10-methyl-3-oxo-undecanoyl-ACP + acyl carrier protein + carbon dioxide in the cytosol. 8-methyl-nonanoyl-ACPmalonyl-[acyl-carrier-protein] C-acyltransferase (decarboxylating), encoded by g.2880.peg.1710 and g.2880.peg.1829.
- 10-methyl-3-oxo-undecanoyl-ACP + proton + Nicotinamide adenine dinucleotide phosphate - reduced <-> 10-methyl-3-hydroxy-undecanoyl-ACP + Nicotinamide adenine dinucleotide phosphate in the cytosol. 10-methyl-3-oxo-undecanoyl-ACPNADP+ oxidoreductase, encoded by g.2880.peg.2132 or g.2880.peg.3975 or g.2880.peg.3214 or g.2880.peg.1552 or g.2880.peg.2418 or g.2880.peg.3706 or g.2880.peg.3114 or g.2880.peg.2443 or g.2880.peg.277.
- 8-methyl-trans-non-2-enoyl-ACP + proton + Nicotinamide adenine dinucleotide - reduced -> 8-methyl-nonanoyl-ACP + Nicotinamide adenine dinucleotide in the cytosol. 8-methyl-trans-non-2-enoyl-ACPNAD+ oxidoreductase (A-specific), encoded by g.2880.peg.1323.
- 2-Methylprop-2-enoyl-CoA + Water -> (S)-3-Hydroxyisobutyryl-CoA in the cytosol. 3-hydroxyacyl-CoA dehydratase (3-hydroxyisobutyryl-CoA) (EC 4.2.1.17), encoded by g.2880.peg.3790 or g.2880.peg.2663.
- 2-methylcrotonoyl-CoA(4-) + Water <-> (2S,3S)-3-hydroxy-2-methylbutanoyl-CoA(4-) in the cytosol. 2-Methylprop-2-enoyl-CoA (2-Methylbut-2-enoyl-CoA), encoded by (g.2880.peg.3790 or g.2880.peg.2663) or g.2880.peg.2444.
- (2S,3S)-3-hydroxy-2-methylbutanoyl-CoA(4-) + Nicotinamide adenine dinucleotide <-> 2-methylacetoacetyl-CoA(4-) + proton + Nicotinamide adenine dinucleotide - reduced in the cytosol. 3-hydroxyacyl-CoA dehydrogenase (2-Methylacetoacetyl-CoA) (EC 1.1.1.178, 1.1.1.35), encoded by (g.2880.peg.2444 and g.2880.peg.2444) or g.2880.peg.2444.
- ATP + Coenzyme A + tetradecanoate (n-C14:0) <-> AMP + Diphosphate + Tetradecanoyl-CoA (n-C14:0CoA) in the cytosol. fatty-acid--CoA ligase (tetradecanoate), encoded by g.2880.peg.2723 or g.2880.peg.2706 or g.2880.peg.3340 or g.2880.peg.3419.
- ATP + Coenzyme A + Hexadecanoate (n-C16:0) <-> AMP + Palmitoyl-CoA (n-C16:0CoA) + Diphosphate in the cytosol. fatty-acid--CoA ligase (hexadecanoate) (EC 6.2.1.3), encoded by g.2880.peg.3419 or g.2880.peg.2723 or g.2880.peg.2706 or g.2880.peg.3340.
- ATP + Coenzyme A + Hexadecenoate (n-C16:1) <-> AMP + Hexadecenoyl-CoA (n-C16:1CoA) + Diphosphate in the cytosol. Fatty-Acid- Coenzyme A Ligase (Hexadecenoate), encoded by g.2880.peg.3419 or g.2880.peg.2706 or g.2880.peg.2723 or g.2880.peg.3340.
- ATP + Coenzyme A + octadecanoate (n-C18:0) <-> AMP + Diphosphate + Stearoyl-CoA (n-C18:0CoA) in the cytosol. fatty-acid--CoA ligase (octadecanoate) (EC 6.2.1.3), encoded by g.2880.peg.2723 or g.2880.peg.2706 or g.2880.peg.3340 or g.2880.peg.3419.
- ATP + Coenzyme A + octadecenoate (n-C18:1) <-> AMP + Octadecenoyl-CoA (n-C18:1CoA) + Diphosphate in the cytosol. fatty-acid--CoA ligase (octadecenoate), encoded by g.2880.peg.3419 or g.2880.peg.3340 or g.2880.peg.2723 or g.2880.peg.2706.
- ATP + Coenzyme A + Fatty acid (Anteiso-C15:0) <-> fa4coa,Anteiso-C15:0 CoA Anteisopentadecanoyl-CoA + AMP + Diphosphate in the cytosol. fatty-acid--CoA ligase (ANTEISO15), encoded by g.2880.peg.2723 or g.2880.peg.2706 or g.2880.peg.3340 or g.2880.peg.3419.
- ATP + Coenzyme A + Fatty acid (Anteiso-C17:0) <-> fa12coa,Anteiso-C17:0 CoA Anteisoheptadecanoyl-CoA + AMP + Diphosphate in the cytosol. fatty-acid--CoA ligase (ANTEISO17), encoded by g.2880.peg.3340 or g.2880.peg.2723 or g.2880.peg.2706 or g.2880.peg.3419.
- ATP + Coenzyme A + Fatty acid (Iso-C14:0) <-> AMP + fa1coa,Iso-C14:0 CoA Isotetradecanoyl-CoA + Diphosphate in the cytosol. fatty-acid--CoA ligase (ISO14), encoded by g.2880.peg.3340 or g.2880.peg.2723 or g.2880.peg.2706 or g.2880.peg.3419.
- ATP + Coenzyme A + Fatty acid (Iso-C15:0) <-> AMP + fa3coa,Iso-C15:0 CoA Isopentadecanoyl-CoA + Diphosphate in the cytosol. fatty-acid--CoA ligase (ISO15), encoded by g.2880.peg.3340 or g.2880.peg.2723 or g.2880.peg.2706 or g.2880.peg.3419.
- ATP + Coenzyme A + Fatty acid (iso-C16:0) <-> AMP + fa6coa,Iso-C16:0 CoA Isohexadecanoyl-CoA + Diphosphate in the cytosol. fatty-acid--CoA ligase (ISO16), encoded by g.2880.peg.3419 or g.2880.peg.3340 or g.2880.peg.2723 or g.2880.peg.2706.
- ATP + Coenzyme A + Fatty acid (Iso-C17:0) <-> AMP + fa11coa, Iso-C17:0 CoA Isoheptadecanoyl-CoA + Diphosphate in the cytosol. fatty-acid--CoA ligase (ISO17), encoded by g.2880.peg.3419 or g.2880.peg.3340 or g.2880.peg.2723 or g.2880.peg.2706.
- Acetoacetyl-CoA + proton + Nicotinamide adenine dinucleotide - reduced <-> (S)-3-hydroxybutanoyl-CoA(4-) + Nicotinamide adenine dinucleotide in the cytosol. 3-hydroxyacyl-CoA dehydrogenase (acetoacetyl-CoA) (EC 1.1.1.35), encoded by (g.2880.peg.2444 and g.2880.peg.2444) or g.2880.peg.2444.
- (S)-3-hydroxybutanoyl-CoA(4-) <-> crotonoyl-CoA(4-) + Water in the cytosol. 3-hydroxyacyl-CoA dehydratase (3-hydroxybutanoyl-CoA) (EC 4.2.1.150, 4.2.1.17, 4.2.1.55), encoded by g.2880.peg.3790 or g.2880.peg.2663.
- 3-Oxohexanoyl-CoA + proton + Nicotinamide adenine dinucleotide - reduced <-> (S)-3-Hydroxyhexanoyl-CoA + Nicotinamide adenine dinucleotide in the cytosol. 3-hydroxyacyl-CoA dehydrogenase (3-oxohexanoyl-CoA) (EC 1.1.1.211, 1.1.1.35), encoded by (g.2880.peg.2444 and g.2880.peg.2444) or g.2880.peg.2444.
- 3-Oxooctanoyl-CoA + proton + Nicotinamide adenine dinucleotide - reduced <-> (S)-3-Hydroxyoctanoyl-CoA + Nicotinamide adenine dinucleotide in the cytosol. 3-hydroxyacyl-CoA dehydrogenase (3-oxooctanoyl-CoA) (EC 1.1.1.211, 1.1.1.35), encoded by (g.2880.peg.2444 and g.2880.peg.2444) or g.2880.peg.2444.
- (S)-3-Hydroxyoctanoyl-CoA <-> Water + trans-Oct-2-enoyl-CoA in the cytosol. 3-hydroxyacyl-CoA dehydratase (3-hydroxyoctanoyl-CoA) (EC 4.2.1.17, 4.2.1.74), encoded by g.2880.peg.2663 or g.2880.peg.3790.
- proton + Nicotinamide adenine dinucleotide - reduced + trans-Oct-2-enoyl-CoA -> Nicotinamide adenine dinucleotide + Octanoyl-CoA (n-C8:0CoA) in the cytosol. acyl-CoA dehydrogenase (octanoyl-CoA), reversed, encoded by g.2880.peg.1409 or g.2880.peg.2759 or g.2880.peg.3032.
- 3-Oxodecanoyl-CoA + proton + Nicotinamide adenine dinucleotide - reduced <-> (S)-3-Hydroxydecanoyl-CoA + Nicotinamide adenine dinucleotide in the cytosol. 3-hydroxyacyl-CoA dehydrogenase (3-oxodecanoyl-CoA) (EC 1.1.1.211, 1.1.1.35), encoded by (g.2880.peg.2444 and g.2880.peg.2444) or g.2880.peg.2444.
- (S)-3-Hydroxydecanoyl-CoA <-> trans-Dec-2-enoyl-CoA + Water in the cytosol. 3-hydroxyacyl-CoA dehydratase (3-hydroxydecanoyl-CoA) (EC 4.2.1.17, 4.2.1.74), encoded by g.2880.peg.3790 or g.2880.peg.2663.
- trans-Dec-2-enoyl-CoA + proton + Nicotinamide adenine dinucleotide - reduced -> Decanoyl-CoA (n-C10:0CoA) + Nicotinamide adenine dinucleotide in the cytosol. acyl-CoA dehydrogenase (decanoyl-CoA), reversed, encoded by g.2880.peg.2759 or g.2880.peg.1409 or g.2880.peg.3032.
- 3-Oxododecanoyl-CoA + proton + Nicotinamide adenine dinucleotide - reduced <-> (S)-3-Hydroxydodecanoyl-CoA + Nicotinamide adenine dinucleotide in the cytosol. 3-hydroxyacyl-CoA dehydrogenase (3-oxododecanoyl-CoA) (EC 1.1.1.211, 1.1.1.35), encoded by (g.2880.peg.2444 and g.2880.peg.2444) or g.2880.peg.2444.
- (S)-3-Hydroxydodecanoyl-CoA <-> trans-Dodec-2-enoyl-CoA + Water in the cytosol. 3-hydroxyacyl-CoA dehydratase (3-hydroxydodecanoyl-CoA) (EC 4.2.1.17, 4.2.1.74), encoded by g.2880.peg.2663 or g.2880.peg.3790.
- trans-Dodec-2-enoyl-CoA + proton + Nicotinamide adenine dinucleotide - reduced -> Dodecanoyl-CoA (n-C12:0CoA) + Nicotinamide adenine dinucleotide in the cytosol. acyl-CoA dehydrogenase (dodecanoyl-CoA), reversed, encoded by g.2880.peg.3032 or g.2880.peg.1409 or g.2880.peg.2759.
- 3-Oxotetradecanoyl-CoA + proton + Nicotinamide adenine dinucleotide - reduced <-> (S)-3-Hydroxytetradecanoyl-CoA + Nicotinamide adenine dinucleotide in the cytosol. 3-hydroxyacyl-CoA dehydrogenase (3-oxotetradecanoyl-CoA) (EC 1.1.1.211, 1.1.1.35), encoded by (g.2880.peg.2444 and g.2880.peg.2444) or g.2880.peg.2444.
- (S)-3-Hydroxytetradecanoyl-CoA <-> Water + trans-Tetradec-2-enoyl-CoA in the cytosol. 3-hydroxyacyl-CoA dehydratase (3-hydroxytetradecanoyl-CoA) (EC 4.2.1.17, 4.2.1.74), encoded by g.2880.peg.3790 or g.2880.peg.2663.
- proton + Nicotinamide adenine dinucleotide - reduced + trans-Tetradec-2-enoyl-CoA -> Nicotinamide adenine dinucleotide + Tetradecanoyl-CoA (n-C14:0CoA) in the cytosol. acyl-CoA dehydrogenase (tetradecanoyl-CoA), reversed, encoded by g.2880.peg.1409 or g.2880.peg.2759 or g.2880.peg.3032.
- 3-oxopalmitoyl-CoA(4-) + proton + Nicotinamide adenine dinucleotide - reduced <-> (S)-3-Hydroxyhexadecanoyl-CoA + Nicotinamide adenine dinucleotide in the cytosol. 3-hydroxyacyl-CoA dehydrogenase (3-oxohexadecanoyl-CoA) (EC 1.1.1.211, 1.1.1.35), encoded by (g.2880.peg.2444 and g.2880.peg.2444) or g.2880.peg.2444.
- (S)-3-Hydroxyhexadecanoyl-CoA <-> Water + trans-Hexadec-2-enoyl-CoA in the cytosol. 3-hydroxyacyl-CoA dehydratase (3-hydroxyhexadecanoyl-CoA) (EC 4.2.1.17, 4.2.1.74), encoded by g.2880.peg.2663 or g.2880.peg.3790.
- proton + trans-Hexadec-2-enoyl-CoA + Nicotinamide adenine dinucleotide - reduced -> Nicotinamide adenine dinucleotide + Palmitoyl-CoA (n-C16:0CoA) in the cytosol. acyl-CoA dehydrogenase (hexadecanoyl-CoA), irreversible, encoded by g.2880.peg.1409 or g.2880.peg.2759 or g.2880.peg.3032.
- (3S)-3-Hydroxyadipyl-CoA + Nicotinamide adenine dinucleotide -> proton + Nicotinamide adenine dinucleotide - reduced + 3-Oxoadipyl-CoA in the cytosol. 3-hydroxyadipyl-CoA dehydrogenase (NADH) (EC 1.1.1.157, 1.1.1.35), encoded by (g.2880.peg.2444 and g.2880.peg.2444) or g.2880.peg.2444.
- Acetyl-ACP + proton + Malonyl-[acyl-carrier protein] -> acyl carrier protein + Acetoacetyl-ACP + carbon dioxide in the cytosol. beta-ketoacyl-ACP synthase (EC 2.3.1.-, 2.3.1.179, 2.3.1.180), encoded by g.2880.peg.1710 and g.2880.peg.1829.
- Acetoacetyl-ACP + proton + Nicotinamide adenine dinucleotide phosphate - reduced <-> (3R)-3-Hydroxyacyl-[acyl-carrier protein] + Nicotinamide adenine dinucleotide phosphate in the cytosol. 3-oxoacyl-[acyl-carrier-protein] reductase (n-C4:0) (EC 1.1.1.100), encoded by (g.2880.peg.2132 or g.2880.peg.3975 or g.2880.peg.277 or g.2880.peg.3214 or g.2880.peg.1552 or g.2880.peg.2418 or g.2880.peg.3114 or g.2880.peg.3706 or g.2880.peg.2443) or g.2880.peg.2917.
- 3-Oxostearoyl-ACP + proton + Nicotinamide adenine dinucleotide phosphate - reduced -> 3-Hydroxystearoyl-ACP + Nicotinamide adenine dinucleotide phosphate in the cytosol. Fatty Acid Synthase Polyunsaturated Fatty Acid Biosynthesis, encoded by g.2880.peg.2917.